Pathway: Nitrogen cycle - Beta proteobacterium CB
KEGG pathway bprc01310
Organism: Beta proteobacterium CB (Prokaryotes > Bacteria > Betaproteobacteria > unclassified Betaproteobacteria)
The steps and any description are KEGG's general ones. This genome's genes are matched to them by orthology.
Only part of this genome's gene assignments is listed here.
Class: Pathway map

[Dissimilatory nitrate reduction, nitrate => ammonia (module M00530, partly present)]
Step 1: Nitrate => Nitrite. Nitrite + Acceptor + H2O <=> Nitrate + Reduced acceptor (R00798, EC 1.7.99.-). Catalysed by nitrate reductase / nitrite oxidoreductase, alpha subunit: D521_0425; nitrate reductase / nitrite oxidoreductase, beta subunit: D521_0426; nitrate reductase gamma subunit: D521_0428. Alternatively: Nitrate + Hydroquinone <=> Nitrite + Quinone + H2O (R09497, EC 1.7.5.1). Catalysed by nitrate reductase / nitrite oxidoreductase, alpha subunit: D521_0425; nitrate reductase / nitrite oxidoreductase, beta subunit: D521_0426; nitrate reductase gamma subunit: D521_0428.
Step 2: Nitrite => Ammonia. Reaction R00787 or R05712.
